Pathway: Protein export - Streptococcus constellatus subsp. pharyngis C818
KEGG pathway scos03060
Organism: Streptococcus constellatus subsp. pharyngis C818 (Prokaryotes > Bacteria > Bacilli > Streptococcus)
Genes are placed on KEGG's reference pathway by orthology. The organism may not use every step.
Class: Genetic Information Processing > Folding, sorting and degradation

The protein export is the active transport of proteins from the cytoplasm to the exterior of the cell, or to the periplasmic compartment in Gram-negative bacteria. The sec dependent pathway is the general protein export system that transports newly synthesized proteins into or across the cell membrane. The translocation channel is formed from a conserved trimeric membrane protein complex, called the Sec61/SecY complex. The twin-arginine translocation (Tat) pathway is another protein transport system that transports folded proteins in bacteria, archaea, and chloroplasts. Many Tat systems comprise three functionally different membrane proteins, TatA, TatB, and TatC, but TatA and TatE seem to have overlapping functions, with TatA having by far the more important role.

Genes
secY (SCR2_1742): preprotein translocase subunit [K03076]
secG (SCR2_0785): putative preprotein translocase subunit SecG [K03075]
yajC1 (SCR2_1587): preprotein translocase, YajC subunit [K03210]
yajC (SCR2_1668): preprotein translocase subunit YajC [K03210]
SCR2_0152: hypothetical protein [K03217]
yidC (SCR2_1458): OxaA-like protein precursor [K03217]
secA (SCR2_1540): preprotein translocase, SecA subunit [K03070; EC 7.4.2.8]
ffh (SCR2_0861): signal recognition particle protein [K03106; EC 3.6.5.4]
ftsY (SCR2_1065): cell division protein [K03110]
spi (SCR2_0234): signal peptidase I [K03100; EC 3.4.21.89]
SCR2_0696: putative signal peptidase [K03100; EC 3.4.21.89]
lspA (SCR2_0997): putative signal peptidase II [K03101; EC 3.4.23.36]
